Drug metabolism in Streptococcus agalactiae FSL S3 102
Subsystem of AGORA2 Streptococcus agalactiae FSL S3 102, a genome-scale metabolic model of Streptococcus agalactiae FSL S3 102, version 2.01. It holds 171 reactions and 2 genes.

reaction | equation | compartment | EC | gene rule | PMID
1-hydroxy S-ibuprofen beta-glucuronidase | 1-hydroxy S-ibuprofen-glucuronide + Water → 1-hydroxy S-ibuprofen + D-glucuronate + proton | cytosol | - | 1154798.3.1018_56.peg | -
1-OH-midazolam-glucuronide beta-glucuronidase | 1-OH-midazolam-glucuronide + Water → 1-OH-midazolam + D-glucuronate | cytosol | - | 1154798.3.1018_56.peg | -
2-hydroxy-atorvastatin-acyl-glucuronide beta-glucuronidase | 2-hydroxy-atorvastatin-acyl-glucuronide + Water → 2-hydroxy-atorvastatin-acid / ortho-hydroxy-atorvastatin acid + D-glucuronate + proton | cytosol | - | 1154798.3.1018_56.peg | -
2-hydroxy-atorvastatin-lactone-glucuronide beta-glucuronidase | 2-hydroxy-atorvastatin-lactone-glucuronide + Water → 2-hydroxy-atorvastatin-lactone / ortho-hydroxy-atorvastatin lactone + D-glucuronate | cytosol | - | 1154798.3.1018_56.peg | -
2-hydroxy-S-ibuprofen beta-glucuronidase | 2-hydroxy S-ibuprofen-glucuronide + Water → 2-hydroxy-S-ibuprofen + D-glucuronate + proton | cytosol | - | 1154798.3.1018_56.peg | -
2-Hydroxy Carbamazepine Glucuronide beta-glucuronidase | 2-Hydroxy Carbamazepine Glucuronide + Water → 2-Hydroxycarbamazepine + D-glucuronate | cytosol | - | 1154798.3.1018_56.peg | -
2-Hydroxymetronidazole Glucuronide beta-glucuronidase | 2-Hydroxymetronidazole Glucuronide + Water → 2-Hydroxymetronidazole + D-glucuronate | cytosol | - | 1154798.3.1018_56.peg | -
3-hydroxy S-ibuprofen beta-glucuronidase | 3-hydroxy S-ibuprofen-glucuronide + Water → 3-hydroxy S-ibuprofen + D-glucuronate + proton | cytosol | - | 1154798.3.1018_56.peg | -
3-Hydroxy Carbamazepine Glucuronide beta-glucuronidase | 3-Hydroxy Carbamazepine Glucuronide + Water → 3-Hydroxycarbamazepine + D-glucuronate | cytosol | - | 1154798.3.1018_56.peg | -
3-Hydroxydesloratadine Glucuronide beta-glucuronidase | 3-Hydroxydesloratadine Glucuronide + Water → 3-Hydroxydesloratadine + D-glucuronate | cytosol | - | 1154798.3.1018_56.peg | -
3-Hydroxy N-Desethylamiodarone Glucuronide (3-Hydroxy_MDEA_Glc) (M15) beta-glucuronidase | 3-Hydroxy N-Desethylamiodarone Glucuronide (3-Hydroxy_MDEA_Glc) (M15) + Water → 3-Hydroxy N-Desethylamiodarone (3-Hydroxy_MDEA) (M8) + D-glucuronate | cytosol | - | 1154798.3.1018_56.peg | -
3-Hydroxymorphinan O-Glucuronide beta-glucuronidase | 3-Hydroxymorphinan O-Glucuronide + Water → 3-Hydroxymorphinan + D-glucuronate | cytosol | - | 1154798.3.1018_56.peg | -
4-Dehydroxytempol 1-O-Glucuronide beta-glucuronidase | 4-Dehydroxytempol 1-O-Glucuronide + Water → 4-Dehydroxytempol + D-glucuronate + proton | cytosol | - | 1154798.3.1018_56.peg | -
4-OH-midazolam-glucuronide beta-glucuronidase | 4-OH-midazolam-glucuronide + Water → 4-OH-midazolam + D-glucuronate | cytosol | - | 1154798.3.1018_56.peg | -
4-Hydroxydiclofenac Glucuronide beta-glucuronidase | 4-Hydroxydiclofenac Glucuronide + Water → 4-Hydroxydiclofenac + D-glucuronate + proton | cytosol | - | 1154798.3.1018_56.peg | -
4-Hydroxybenzyl Ketoprofen Glucuronide beta-glucuronidase | 4-Hydroxybenzyl Ketoprofen Glucuronide + Water → 4-Hydroxybenzyl Ketoprofen + D-glucuronate + proton | cytosol | - | 1154798.3.1018_56.peg | -
4-Hydroxy Levamisole Glucuronide beta-glucuronidase | 4-Hydroxy Levamisole Glucuronide + Water → 4-Hydroxy Levamisole (M1) + D-glucuronate | cytosol | - | 1154798.3.1018_56.peg | -
4-Hydroxymethamphetamine Glucuronide beta-glucuronidase | 4-Hydroxymethamphetamine Glucuronide + Water → 4-Hydroxymethamphetamine + D-glucuronate + proton | cytosol | - | 1154798.3.1018_56.peg | -
4-Hydroxypropranolol Glucuronide beta-glucuronidase | 4-Hydroxypropranolol Glucuronide + Water → 4-Hydroxypropanolol + D-glucuronate | cytosol | - | 1154798.3.1018_56.peg | -
4-Hydroxy Triazolam Glucuronide beta-glucuronidase | 4-Hydroxy Triazolam Glucuronide + Water → 4-Hydroxytriazolam + D-glucuronate | cytosol | - | 1154798.3.1018_56.peg | -
4-Hydroxyvoriconazole Glucuronide beta-glucuronidase | 4-Hydroxyvoriconazole Glucuronide + Water → 4-Hydroxyvoriconazole + D-glucuronate + proton | cytosol | - | 1154798.3.1018_56.peg | -
5-hydroxy-fluvastatin-glucuronide beta-glucuronidase | 5-hydroxy-fluvastatin-glucuronide + Water → 5-hydroxy-fluvastatin + D-glucuronate | cytosol | - | 1154798.3.1018_56.peg | -
5-Hydroxy-Sulfapyridine-O-Glucuronide beta-glucuronidase | 5-Hydroxy-Sulfapyridine-O-Glucuronide + Water → 5-Hydroxy-Sulfapyridine + D-glucuronate + proton | cytosol | - | 1154798.3.1018_56.peg | -
6-beta-OH-gliclazide-glucuronide beta-glucuronidase | 6-beta-OH-gliclazide-glucuronide + Water → 6-beta-OH-gliclazide + D-glucuronate | cytosol | - | 1154798.3.1018_56.peg | -
6-hydroxy-fluvastatin-glucuronide beta-glucuronidase | 6-hydroxy-fluvastatin-glucuronide + Water → 6-hydroxy-fluvastatin + D-glucuronate | cytosol | - | 1154798.3.1018_56.peg | -
7-beta-OH-gliclazide beta-glucuronidase | 7-beta-OH-gliclazide-glucuronide + Water → 7-beta-OH-gliclazide + D-glucuronate | cytosol | - | 1154798.3.1018_56.peg | -
7-hydroxy-Efavirenz Glucuronide beta-glucuronidase | 7-hydroxy-Efavirenz Glucuronide + Water → 7-hydroxy-Efavirenz + D-glucuronate + proton | cytosol | - | 1154798.3.1018_56.peg | -
8 14-Dihydroxyefavirenz Glucuronide beta-glucuronidase | 8,14-Dihydroxyefavirenz Glucuronide + Water → 8,14-Dihydroxyefavirenz + D-glucuronate + proton | cytosol | - | 1154798.3.1018_56.peg | -
8-hydroxy-Efavirenz Glucuronide beta-glucuronidase | 8-hydroxy-Efavirenz Glucuronide + Water → 8-hydroxy-Efavirenz + D-glucuronate + proton | cytosol | - | 1154798.3.1018_56.peg | -
Acetaminophen glucuronide beta-glucuronidase | Acetaminophen glucuronide + Water → acetaminophen/ paracetamol + D-glucuronate | cytosol | - | 1154798.3.1018_56.peg | -
Acetaminophen Glucuronide beta-glucuronidase | Acetaminophen Glucuronide + Water → acetaminophen/ paracetamol + D-glucuronate | cytosol | - | 1154798.3.1018_56.peg | -
Acetyl 4-Aminobenzoylglycine Glucuronide beta-glucuronidase | Acetyl 4-Aminobenzoylglycine Glucuronide + Water → Acetyl 4-Aminobenzoylglycine + D-glucuronate | cytosol | - | 1154798.3.1018_56.peg | -
4-Hydroxyalprazolam Glucuronide beta-glucuronidase | 4-Hydroxyalprazolam Glucuronide + Water → 4-Hydroxyalprazolam + D-glucuronate | cytosol | - | 1154798.3.1018_56.peg | -
Alpha-Hydroxyalprazolam Glucuronide beta-glucuronidase | Alpha-Hydroxyalprazolam Glucuronide + Water → Alpha-Hydroxyalprazolam + D-glucuronate | cytosol | - | 1154798.3.1018_56.peg | -
Desmethylalfentanil Glucuronide (AM14 Glucuronide) beta-glucuronidase | Desmethylalfentanil Glucuronide (AM14 Glucuronide) + Water → Desmethylalfentanil (AM14) + D-glucuronate + proton | cytosol | - | 1154798.3.1018_56.peg | -
AM1c-glucuronide (cyclosporine) beta-glucuronidase | AM1c-glucuronide (cyclosporine) + Water → AM1c (cyclosporine) + D-glucuronate | cytosol | - | 1154798.3.1018_56.peg | -
N-(4-Hydroxyphenyl)Propanamide Glucuronide (AM5 Glucuronide) beta-glucuronidase | N-(4-Hydroxyphenyl)Propanamide Glucuronide (AM5 Glucuronide) + Water → N-(4-Hydroxyphenyl)Propanamide (AM5) + D-glucuronate + proton | cytosol | - | 1154798.3.1018_56.peg | -
Desmethylnoralfentanil Glucuronide (AM6 Glucuronide) beta-glucuronidase | Desmethylnoralfentanil Glucuronide (AM6 Glucuronide) + Water → Desmethylnoralfentanil (AM6) + D-glucuronate + proton | cytosol | - | 1154798.3.1018_56.peg | -
Carboxylamiodarone Glucuronide (M19) beta-glucuronidase | Carboxylamiodarone Glucuronide (M19) + Water → Carboxylamiodarone (M12) + D-glucuronate + proton | cytosol | - | 1154798.3.1018_56.peg | -
Amiodarone Glucuronide (M16) beta-glucuronidase | Amiodarone Glucuronide (M16) + Water → Amiodarone + D-glucuronate + proton | cytosol | - | 1154798.3.1018_56.peg | -
Amantadine M6 Glucuronide beta-glucuronidase | Amantadine M6 Glucuronide + Water → Oxidation Product Of M3 M6 + D-glucuronate | cytosol | - | 1154798.3.1018_56.peg | -
4-Aminobenzoylglycine Glucuronide beta-glucuronidase | 4-Aminobenzoylglycine Glucuronide + Water → 4-Aminobenzoylglycine + D-glucuronate | cytosol | - | 1154798.3.1018_56.peg | -
atorvastatin-acyl-glucuronide / G2 beta-glucuronidase | atorvastatin-acyl-glucuronide / G2 → atorvastatin-lactone + D-glucuronate | cytosol | - | 1154798.3.1018_56.peg | -
atorvastatin-ether-glucuronide -G1 beta-glucuronidase | atorvastatin-ether-glucuronide -G1 + 2 Water → atorvastatin-acid + 2 D-glucuronate | cytosol | - | 1154798.3.1018_56.peg | -
atorvastatin-lactone-ether-glucuronide / G3 beta-glucuronidase | atorvastatin-lactone-ether-glucuronide / G3 + Water → atorvastatin-lactone + D-glucuronate | cytosol | - | 1154798.3.1018_56.peg | -
Bis-(P-Hydroxy-Phenyl)-Pyridyl-2-Methane Glucuronide beta-glucuronidase | Bis-(P-Hydroxy-Phenyl)-Pyridyl-2-Methane Glucuronide + Water → (Bis-(P-Hydroxyphenyl)-Pyridyl-2-Methane + D-glucuronate + proton | cytosol | - | 1154798.3.1018_56.peg | -
BILR M10 beta-glucuronidase | BILR M10 + Water → BILR 355 + D-glucuronate + proton | cytosol | - | 1154798.3.1018_56.peg | -
BILR M12 beta-glucuronidase | BILR M12 + Water → BILR M7 + D-glucuronate + proton | cytosol | - | 1154798.3.1018_56.peg | -
BILR M15 beta-glucuronidase | BILR M15 + Water → BILR M14 + D-glucuronate + proton | cytosol | - | 1154798.3.1018_56.peg | -
BILR M16 beta-glucuronidase | BILR M16 + Water → BILR 355 + D-glucuronate + proton | cytosol | - | 1154798.3.1018_56.peg | -
Bosentan Glucuronide beta-glucuronidase | Bosentan Glucuronide + Water → Bosentan + D-glucuronate + proton | cytosol | - | 1154798.3.1018_56.peg | -
Benzoic Acid Glucuronide beta-glucuronidase | Benzoic Acid Glucuronide + Water → benzoate + D-glucuronate + proton | cytosol | - | 1154798.3.1018_56.peg | -
S-carboxy ibuprofen beta-glucuronidase | S-carboxy ibuprofen glucuronide + Water → S-carboxy ibuprofen + D-glucuronate + proton | cytosol | - | 1154798.3.1018_56.peg | -
Carbamazepine Glucuronide beta-glucuronidase | Carbamazepine Glucuronide + Water → Carbamazepine + D-glucuronate | cytosol | - | 1154798.3.1018_56.peg | -
CD6168 Glucuronide beta-glucuronidase | CD6168 Glucuronide + Water → CD6168 + D-glucuronate + 2 proton | cytosol | - | 1154798.3.1018_56.peg | -
Chloramphenicol 3-Glucuronide beta-glucuronidase | Chloramphenicol 3-Glucuronide + Water → Chloramphenicol + D-glucuronate | cytosol | - | 1154798.3.1018_56.peg | -
Carboxycelecoxib Glucuronide beta-glucuronidase | Carboxycelecoxib Glucuronide + Water → Carboxycelecoxib + D-glucuronate + proton | cytosol | - | 1154798.3.1018_56.peg | -
Celecoxib Glucuronide beta-glucuronidase | Celecoxib Glucuronide + Water → Celecoxib + D-glucuronate | cytosol | - | 1154798.3.1018_56.peg | -
Clopidogrel Acyl-Beta-D-Glucuronide beta-glucuronidase | Clopidogrel Acyl-Beta-D-Glucuronide + Water → Clopidogrel Carboxylic Acid + D-glucuronate | cytosol | - | 1154798.3.1018_56.peg | -
cerivastatin-M1-glucuronide beta-glucuronidase | cerivastatin-M1-glucuronide + Water → cerivastatin-M1 + D-glucuronate | cytosol | - | 1154798.3.1018_56.peg | -
cerivastatin-M23-glucuronide beta-glucuronidase | cerivastatin-M23-glucuronide + Water → cerivastatin-M23 + D-glucuronate | cytosol | - | 1154798.3.1018_56.peg | -
Deaminated Amiodarone Glucuronide (M14) beta-glucuronidase | Deaminated Amiodarone Glucuronide (M14) + Water → Deaminated Amiodarone (M5) + D-glucuronate | cytosol | - | 1154798.3.1018_56.peg | -
Diclofenac Acyl Glucuronide beta-glucuronidase | Diclofenac Acyl Glucuronide + Water → Diclofenac + D-glucuronate + proton | cytosol | - | 1154798.3.1018_56.peg | -
Di-N-Desethylamiodarone Glucuronide Conjugate (DDEA_Glc) beta-glucuronidase | Di-N-Desethylamiodarone Glucuronide Conjugate (DDEA_Glc) + Water → Di-N-Desethylamiodarone (DDEA) + D-glucuronate | cytosol | - | 1154798.3.1018_56.peg | -
Desmethylastemozole Glucuronide beta-glucuronidase | Desmethylastemozole Glucuronide + Water → Desmethylastemizole + D-glucuronate | cytosol | - | 1154798.3.1018_56.peg | -
Cytidine Deaminase (Gemcitabine) | Gemcitabine + Water + proton → 2,2-Difluorodeoxyuridine + Ammonium | cytosol | - | 1154798.3.1772.peg | -
Digoxin 16-Glucuronide beta-glucuronidase | Digoxin 16-Glucuronide + Water → Digoxin + D-glucuronate + proton | cytosol | - | 1154798.3.1018_56.peg | -
Deleobuvir Glucuronide beta-glucuronidase | Deleobuvir Glucuronide + Water → Deleobuvir + D-glucuronate + 2 proton | cytosol | - | 1154798.3.1018_56.peg | -
Donepezil Metabolite M11 beta-glucuronidase | Donepezil Metabolite M11 + Water → 6-O-Desmethyldonepezil + D-glucuronate | cytosol | - | 1154798.3.1018_56.peg | -
Donepezil Metabolite M12 beta-glucuronidase | Donepezil Metabolite M12 + Water → 5-O-Desmethyl Donepezil + D-glucuronate | cytosol | - | 1154798.3.1018_56.peg | -
Donepezil Metabolite M13 beta-glucuronidase | Donepezil Metabolite M13 + Water → Donepezil Metabolite M9 + D-glucuronate | cytosol | - | 1154798.3.1018_56.peg | -
Donepezil Metabolite M14 beta-glucuronidase | Donepezil Metabolite M14 + Water → Donepezil Metabolite M9 + D-glucuronate | cytosol | - | 1154798.3.1018_56.peg | -
Etravarine Dihydroxylated Glucuronide beta-glucuronidase | Etravarine Dihydroxylated Glucuronide + Water → Etravarine Dihydroxylated (M4, M5, M6) + D-glucuronate + proton | cytosol | - | 1154798.3.1018_56.peg | -
Dihydroxyvoriconazole Glucuronide beta-glucuronidase | Dihydroxyvoriconazole Glucuronide + Water → Dihydroxyvoriconazole + D-glucuronate + proton | cytosol | - | 1154798.3.1018_56.peg | -
Dextrorphan O-Glucuronide beta-glucuronidase | Dextrorphan O-Glucuronide + Water → Dextrorphan + D-glucuronate + proton | cytosol | - | 1154798.3.1018_56.peg | -
Efavirenz Glucuronide beta-glucuronidase | Efavirenz Glucuronide + Water → Efavirenz + D-glucuronate + proton | cytosol | - | 1154798.3.1018_56.peg | -
Eltrombopag Glucuronide (M2) beta-glucuronidase | Eltrombopag Glucuronide (M2) + Water → Eltrombopag + D-glucuronate + proton | cytosol | - | 1154798.3.1018_56.peg | -
Eltrombopag M4 (Glucuronide Conjugate) beta-glucuronidase | Eltrombopag M4 (Glucuronide Conjugate) + Water → D-glucuronate + proton + Sb_Y (Intermediate Of M4) | cytosol | - | 1154798.3.1018_56.peg | -
Estradiol-17-glucuronide beta-glucuronidase | 17beta-estradiol 3-glucosiduronic acid + Water → Estradiol c + D-glucuronate + proton | cytosol | - | 1154798.3.1018_56.peg | -
Estriol-16-glucuronide beta-glucuronidase | 16-Glucuronide-estriol + Water → Estriol c + D-glucuronate + proton | cytosol | - | 1154798.3.1018_56.peg | -
Estrone-3-glucuronide beta-glucuronidase | estrone 3-glucosiduronic acid + Water → Estrone cytosol + D-glucuronate + proton | cytosol | - | 1154798.3.1018_56.peg | -
Ezetimibe Glucuronide beta-glucuronidase | Ezetimibe Glucuronide + Water → Ezetimibe + D-glucuronate | cytosol | - | 1154798.3.1018_56.peg | -
fluvstatin-glucuronide beta-glucuronidase | fluvstatin-glucuronide + Water → fluvastatin + D-glucuronate | cytosol | - | 1154798.3.1018_56.peg | -
des-isopropyl-dihydro-fluvastatin-tetranor-glucuronide beta-glucuronidase | des-isopropyl-dihydro-fluvastatin-tetranor-glucuronide + Water → des-isopropyl-dihydro-fluvastatin-tetranor + D-glucuronate | cytosol | - | 1154798.3.1018_56.peg | -
Galantamine Glucuronide beta-glucuronidase | Galantamine Glucuronide + Water → D-glucuronate + Galantamine | cytosol | - | 1154798.3.1018_56.peg | -
Gemfibrozil 1-O-Beta-Glucuronide beta-glucuronidase | Gemfibrozil 1-O-Beta-Glucuronide + Water → D-glucuronate + Gemfibrozil + proton | cytosol | - | 1154798.3.1018_56.peg | -
M3 Glucuronide beta-glucuronidase | M3 Glucuronide + Water → D-glucuronate + Gemfibrozil M3 (Benzoic Acid Metabolite) + proton | cytosol | - | 1154798.3.1018_56.peg | -
M2 Glucuronide beta-glucuronidase | M2 Glucuronide + Water → D-glucuronate + Gemfibrozil M2 (Benzyl Alcohol Metabolite) + proton | cytosol | - | 1154798.3.1018_56.peg | -
M1 Glucuronide beta-glucuronidase | M1 Glucuronide + Water → D-glucuronate + Gemfibrozil M1 (4-Ring Hydroxylated Metabolite) + proton | cytosol | - | 1154798.3.1018_56.peg | -
glucuronide-thiomethyl-acetaminophen conjugate beta-glucuronidase | glucuronide-thiomethyl-acetaminophen conjugate + Water → D-glucuronate + thiomethyl-conjugate-acetaminophen | cytosol | - | 1154798.3.1018_56.peg | -
Hesperetin 3 7-Diglucuronide beta-glucuronidase | Water + Hesperetin 3,7-Diglucuronide → D-glucuronate + Hesperetin 7-O-Glucuronide (Aglycone Of Hesperidin) | cytosol | - | 1154798.3.1018_56.peg | -
Hesperetin 7-O-Glucuronide (Aglycone Of Hesperidin) beta-glucuronidase | Water + Hesperetin 7-O-Glucuronide (Aglycone Of Hesperidin) → D-glucuronate + Hesperetin | cytosol | - | 1154798.3.1018_56.peg | -
Hesperetin 3 7-Diglucuronide beta-glucuronidase | Water + Hesperetin 3,7-Diglucuronide → D-glucuronate + Hesperetin 3-O-Glucuronide (Aglycone Of Hesperidin) | cytosol | - | 1154798.3.1018_56.peg | -
Hesperetin 3-O-Glucuronide (Aglycone Of Hesperidin) beta-glucuronidase | Water + Hesperetin 3-O-Glucuronide (Aglycone Of Hesperidin) → D-glucuronate + Hesperetin | cytosol | - | 1154798.3.1018_56.peg | -
Hesperetin 3-O-Glucuronide 7-Sulfate beta-glucuronidase | Water + Hesperetin 3-O-Glucuronide 7-Sulfate → D-glucuronate + proton + Hesperetin 7-O-Sulfate | cytosol | - | 1154798.3.1018_56.peg | -
Hesperetin 7-O-Glucuronide 3-Sulfate beta-glucuronidase | Water + Hesperetin 7-O-Glucuronide 3-Sulfate → D-glucuronate + proton + Hesperetin 3-O-Sulfate | cytosol | - | 1154798.3.1018_56.peg | -
ibuprofen acyl glucuronide beta-glucuronidase | Water + ibuprofen acyl glucuronide → D-glucuronate + proton + ibuprofen-S | cytosol | - | 1154798.3.1018_56.peg | -
Indomethacin Glucuronide beta-glucuronidase | Water + Indomethacin Glucuronide → D-glucuronate + proton + Indomethacin | cytosol | - | 1154798.3.1018_56.peg | -
Indanyl Glucuronide M1 beta-glucuronidase | Water + Indanyl Glucuronide M1 → D-glucuronate + proton + Indinavir | cytosol | - | 1154798.3.1018_56.peg | -
Isosorbide 5-Mononitrate 2-Beta-D-Glucuronide beta-glucuronidase | Water + Isosorbide 5-Mononitrate 2-Beta-D-Glucuronide → D-glucuronate + Isosorbide 5-Mononitrate | cytosol | - | 1154798.3.1018_56.peg | -
Ketoprofen Glucuronide beta-glucuronidase | Water + Ketoprofen Glucuronide → D-glucuronate + proton + Ketoprofen (2-(3-Benzoylphenyl)Propionic Acid) | cytosol | - | 1154798.3.1018_56.peg | -
Losartan-N1-glucuronide beta-glucuronidase | Water + Losartan-N1-glucuronide → D-glucuronate + proton + Losartan | cytosol | - | 1154798.3.1018_56.peg | -
Losartan-M4 (glucuronide derivative) beta-glucuronidase | Water + Losartan-M4 (glucuronide derivative) → D-glucuronate + proton + Losartan-E3174/ losartan-M6 | cytosol | - | 1154798.3.1018_56.peg | -
Losartan-N2-glucuronide / Losartan-M7 beta-glucuronidase | Water + Losartan-N2-glucuronide / Losartan-M7 → D-glucuronate + proton + Losartan | cytosol | - | 1154798.3.1018_56.peg | -
Midazolam-glucuronide beta-glucuronidase | Water + Midazolam-Glucuronide → D-glucuronate + proton + Midazolam | cytosol | - | 1154798.3.1018_56.peg | -
Midazolam Glucuronide beta-glucuronidase | Water + Midazolam Glucuronide → D-glucuronate + Midazolam | cytosol | - | 1154798.3.1018_56.peg | -
Misonidazole Glucuronide beta-glucuronidase | Water + Misonidazole Glucuronide → D-glucuronate + Misonidazole | cytosol | - | 1154798.3.1018_56.peg | -
Morphine 3-Glucuronide beta-glucuronidase | Water + Morphine 3-Glucuronide → D-glucuronate + proton + Morphine | cytosol | - | 1154798.3.1018_56.peg | -
Morphine 6-Glucuronide beta-glucuronidase | Water + Morphine 6-Glucuronide → D-glucuronate + proton + Morphine | cytosol | - | 1154798.3.1018_56.peg | -
Metronidazole Beta-D-Glucuronide beta-glucuronidase | Water + Metronidazole Beta-D-Glucuronide → D-glucuronate + Metronidazole | cytosol | - | 1154798.3.1018_56.peg | -
Nisoldipine (M5) Glucuronide beta-glucuronidase | Water + Nisoldipine (M5) Glucuronide → D-glucuronate + proton + Nisoldipine (M5) | cytosol | - | 1154798.3.1018_56.peg | -
Norverapamil Glucuronide beta-glucuronidase | Water + proton + Norverapamil Glucuronide → D-glucuronate + Norverapamil | cytosol | - | 1154798.3.1018_56.peg | -
N-Hydroxylated Phenacetin Glucuronide beta-glucuronidase | N-Hydroxylated Phenacetin Glucuronide + Water → N-Hydroxylated Phenacetin + D-glucuronate | cytosol | - | 1154798.3.1018_56.peg | -
O-Desmethylepigalantamine Glucuronide beta-glucuronidase | Water + O-Desmethylepigalantamine Glucuronide → D-glucuronate + O-Desmethylepigalantamine | cytosol | - | 1154798.3.1018_56.peg | -
O-Desmethylgalantamine Glucuronide beta-glucuronidase | Water + O-Desmethylgalantamine Glucuronide → D-glucuronate + O-Desmethylgalantamine | cytosol | - | 1154798.3.1018_56.peg | -
Etravarine Monohydroxylated Glucuronide (M7) beta-glucuronidase | Water + Etravarine Monohydroxylated Glucuronide (M7) → D-glucuronate + proton + Etravarine Monohydroxylated (M1, M2, M3) | cytosol | - | 1154798.3.1018_56.peg | -
Phenobarbital O-Glucuronide beta-glucuronidase | Water + Phenobarbital O-Glucuronide → D-glucuronate + P-Hydroxyphenobarbital | cytosol | - | 1154798.3.1018_56.peg | -
3-(3-Hydroxyphenyl)Propionate Glucuronide beta-glucuronidase | Water + 3-(3-Hydroxyphenyl)Propionate Glucuronide → D-glucuronate + p-hydroxyphenylpropionic acid | cytosol | - | 1154798.3.1018_56.peg | -
Phenacetin Glucuronide beta-glucuronidase | Water + Phenacetin Glucuronide → N-Hydroxylated Phenacetin + D-glucuronate | cytosol | - | 1154798.3.1018_56.peg | -
Probenecid Acyl Beta-D-Glucuronide beta-glucuronidase | Water + Probenecid Acyl Beta-D-Glucuronide → D-glucuronate + proton + Probenecid | cytosol | - | 1154798.3.1018_56.peg | -
Prontosil Glucuronide beta-glucuronidase | Water + Prontosil Glucuronide → D-glucuronate + Prontosil | cytosol | - | 1154798.3.1018_56.peg | -
Propranolol Glucuronide beta-glucuronidase | Water + Propranolol Glucuronide → D-glucuronate + Propranolol | cytosol | - | 1154798.3.1018_56.peg | -
Paroxetine Mii Glucuronide beta-glucuronidase | Water + Paroxetine Mii Glucuronide → D-glucuronate + proton + Paroxetine Mii | cytosol | - | 1154798.3.1018_56.peg | -
Paroxetine Mi Glucuronide beta-glucuronidase | Water + Paroxetine Mi Glucuronide → D-glucuronate + proton + Paroxetine Mi | cytosol | - | 1154798.3.1018_56.peg | -
pitavastatin-glucuronide beta-glucuronidase | 2 Water + pitavastatin-glucuronide → 2 D-glucuronate + 2 proton + pitavastatin | cytosol | - | 1154798.3.1018_56.peg | -
pravastatin glucuronide beta-glucuronidase | Water + pravastatin glucuronide → D-glucuronate + pravastatin | cytosol | - | 1154798.3.1018_56.peg | -
Lactam N-Glucuronide Of R406 beta-glucuronidase | Water + Lactam N-Glucuronide Of R406 → D-glucuronate + proton + R406 | cytosol | - | 1154798.3.1018_56.peg | -
Glucuronide R529 beta-glucuronidase | Water + Glucuronide R529 → D-glucuronate + proton + R529 | cytosol | - | 1154798.3.1018_56.peg | -
Regorafenib-glucuronide beta-glucuronidase | Water + regorafenib-N-ß-glucuronide → D-glucuronate + proton + Regorafenib | cytosol | - | 1154798.3.1018_56.peg | -
Repaglinide Acyl-Beta-D-Glucuronide beta-glucuronidase | Water + Repaglinide Acyl-Beta-D-Glucuronide → D-glucuronate + proton + Repaglinide | cytosol | - | 1154798.3.1018_56.peg | -
SKF 104557 Carbamyl Glucuronide beta-glucuronidase | Water + SKF 104557 Carbamyl Glucuronide → Carbon dioxide + D-glucuronate + proton + SKF 104557 (N-Despropyl Ropinirole) | cytosol | - | 1154798.3.1018_56.peg | -
SKF 96990 Glucuronide beta-glucuronidase | Water + SKF 96990 Glucuronide → D-glucuronate + SKF 96990 | cytosol | - | 1154798.3.1018_56.peg | -
SKF 89124 Glucuronide beta-glucuronidase | Water + SKF 89124 Glucuronide → D-glucuronate + Hydroxy Ropinirole | cytosol | - | 1154798.3.1018_56.peg | -
rosuvastatin-glucuronide beta-glucuronidase | 2 Water + rosuvastatin-glucuronide → 2 D-glucuronate + 2 proton + rosuvastatin | cytosol | - | 1154798.3.1018_56.peg | -
R-6-Hydroxywarfarin Glucuronate beta-glucuronidase | R-6-Hydroxywarfarin Glucuronate + Water → R-6-Hydroxywarfarin + D-glucuronate + 2 proton | cytosol | - | 1154798.3.1018_56.peg | -
R-7-Hydroxy Warfarin Glucuronate beta-glucuronidase | R-7-Hydroxy Warfarin Glucuronate + Water → R-7-Hydroxywarfarin + D-glucuronate + 2 proton | cytosol | - | 1154798.3.1018_56.peg | -
R-8-Hydroxywarfarin Glucuronate beta-glucuronidase | R-8-Hydroxywarfarin Glucuronate + Water → R-8-Hydroxywarfarin + D-glucuronate + 2 proton | cytosol | - | 1154798.3.1018_56.peg | -
SCH 488128 beta-glucuronidase | Water + SCH 488128 → Ezetimibe + D-glucuronate | cytosol | - | 1154798.3.1018_56.peg | -
SCH 57871 Glucuronide beta-glucuronidase | Water + SCH 57871 Glucuronide → D-glucuronate + SCH 57871 | cytosol | - | 1154798.3.1018_56.peg | -
Nw 1689 Acyl Glucuronide beta-glucuronidase | Water + Nw 1689 Acyl Glucuronide → D-glucuronate + proton + Nw 1689 (N-Dealkylated Safinamide) | cytosol | - | 1154798.3.1018_56.peg | -
Sulfathiazole Glucuronide beta-glucuronidase | Water + Sulfathiazole Glucuronide → D-glucuronate + Sulfathiazole | cytosol | - | 1154798.3.1018_56.peg | -
simvastatin-acyl-glucuronide beta-glucuronidase | Water + simvastatin-acyl-glucuronide → D-glucuronate + proton + simvastatin dihydroxy acid form | cytosol | - | 1154798.3.1018_56.peg | -
2-Sulfamoylacetylphenol Glucuronide beta-glucuronidase | Water + 2-Sulfamoylacetylphenol Glucuronide → D-glucuronate + proton + 2-Sulfamoylacetylphenol | cytosol | - | 1154798.3.1018_56.peg | -
SN38 glucuronide beta-glucuronidase | Water + SN38 glucuronide → D-glucuronate + proton + SN-38 | cytosol | - | 1154798.3.1018_56.peg | -
Sulfinpyrazone Glucuronide beta-glucuronidase | Water + Sulfinpyrazone Glucuronide → D-glucuronate + Sulfinpyrazone | cytosol | - | 1154798.3.1018_56.peg | -
Sulfinpyrazone Sulfone Glucuronide beta-glucuronidase | Water + Sulfinpyrazone Sulfone Glucuronide → D-glucuronate + Sulfinpyrazone Sulfone | cytosol | - | 1154798.3.1018_56.peg | -
Sitagliptin M3 (Ether Glucuronide Conjugate Of A Hydroxylated Derivative) beta-glucuronidase | Water + Sitagliptin M3 (Ether Glucuronide Conjugate Of A Hydroxylated Derivative) → D-glucuronate + Sitagliptin | cytosol | - | 1154798.3.1018_56.peg | -
Sitagliptin M4 (N-Carbomyl Glucuronide Conjugate) beta-glucuronidase | Water + proton + Sitagliptin M4 (N-Carbomyl Glucuronide Conjugate) → Carbon dioxide + D-glucuronate + Sitagliptin | cytosol | - | 1154798.3.1018_56.peg | -
S-4-Hydroxywarfarin Glucuronate beta-glucuronidase | S-4-Hydroxywarfarin Glucuronate + Water → S-4-Hydroxywarfarin + D-glucuronate + 2 proton | cytosol | - | 1154798.3.1018_56.peg | -
S-6-Hydroxywarfarin Glucuronate beta-glucuronidase | S-6-Hydroxywarfarin Glucuronate + Water → S-6-Hydroxywarfarin + D-glucuronate + 2 proton | cytosol | - | 1154798.3.1018_56.peg | -
N-(2-Methyl-3-Chlorophenyl)-Anthranilic Acid beta-glucuronidase | Water + N-(2-Methyl-3-Chlorophenyl)-Anthranilic Acid → D-glucuronate + proton + Tolfenamic Acid | cytosol | - | 1154798.3.1018_56.peg | -
Troglitazone Glucuronide beta-glucuronidase | Water + Troglitazone Glucuronide → D-glucuronate + Troglitazone | cytosol | - | 1154798.3.1018_56.peg | -
N-(2-Hydroxymethyl-3-Chlorophenyl)-Anthranilic Acid beta-glucuronidase | Water + N-(2-Hydroxymethyl-3-Chlorophenyl)-Anthranilic Acid → D-glucuronate + proton + Tolfenamic Acid 2 | cytosol | - | 1154798.3.1018_56.peg | -
N-(2-Hydroxymethyl-3-Chloro-4-Hydroxyphenyl)-Anthranilic Acid beta-glucuronidase | Water + N-(2-Hydroxymethyl-3-Chloro-4-Hydroxyphenyl)-Anthranilic Acid → D-glucuronate + proton + Tolfenamic Acid 2A | cytosol | - | 1154798.3.1018_56.peg | -
N-(2-Formyl-3-Chlorophenyl) Anthranilic Acid beta-glucuronidase | Water + N-(2-Formyl-3-Chlorophenyl) Anthranilic Acid → D-glucuronate + proton + Tolfenamic Acid 3 | cytosol | - | 1154798.3.1018_56.peg | -
Tolfenamic Acid M4A beta-glucuronidase | Water + Tolfenamic Acid M4A → D-glucuronate + proton + Tolfenamic Acid 1A | cytosol | - | 1154798.3.1018_56.peg | -
N-(2-Methyl-3- Chloro-4-Hydroxyphenyl)-Anthranilic Acid beta-glucuronidase | Water + N-(2-Methyl-3- Chloro-4-Hydroxyphenyl)-Anthranilic Acid → D-glucuronate + proton + Tolfenamic Acid 1A | cytosol | - | 1154798.3.1018_56.peg | -
Tolfenamic Acid M5A beta-glucuronidase | Water + Tolfenamic Acid M5A → D-glucuronate + Tolfenamic Acid 1B | cytosol | - | 1154798.3.1018_56.peg | -
Tolfenamic Acid M5B beta-glucuronidase | Water + Tolfenamic Acid M5B → D-glucuronate + N-(2-Methyl-3-Chloro-5-Hydroxyphenyl)-Anthranilic Acid | cytosol | - | 1154798.3.1018_56.peg | -
N-(2-Methyl-3-Chloro-5-Hydroxyphenyl)-Anthranilic Acid beta-glucuronidase | Water + N-(2-Methyl-3-Chloro-5-Hydroxyphenyl)-Anthranilic Acid → D-glucuronate + proton + Tolfenamic Acid 1B | cytosol | - | 1154798.3.1018_56.peg | -
N-(2-Carboxy-3-Chlorophenyl)-Anthranilic Acid beta-glucuronidase | Water + N-(2-Carboxy-3-Chlorophenyl)-Anthranilic Acid → D-glucuronate + proton + Tolfenamic Acid 4 | cytosol | - | 1154798.3.1018_56.peg | -
N-(2-Methyl-3-Chloro-4-Metoxyphenyl)-Anthranilic Acid beta-glucuronidase | Water + N-(2-Methyl-3-Chloro-4-Metoxyphenyl)-Anthranilic Acid → D-glucuronate + proton + Tolfenamic Acid 1X | cytosol | - | 1154798.3.1018_56.peg | -
Telmisartan Glucuronide beta-glucuronidase | Water + Telmisartan Glucuronide → D-glucuronate + proton + Telmisartan | cytosol | - | 1154798.3.1018_56.peg | -
Tolcapone N-Acetyl Amino Glucuronide beta-glucuronidase | Water + Tolcapone N-Acetyl Amino Glucuronide → D-glucuronate + Tolcapone N-Acetyl Amino Metabolite | cytosol | - | 1154798.3.1018_56.peg | -
Tolcapone Amine Glucuronide beta-glucuronidase | Water + Tolcapone Amine Glucuronide → D-glucuronate + Tolcapone Amine Derivative | cytosol | - | 1154798.3.1018_56.peg | -
Tolcapone 3-Beta-D-Glucuronide beta-glucuronidase | Water + Tolcapone 3-Beta-D-Glucuronide → D-glucuronate + Tolcapone | cytosol | - | 1154798.3.1018_56.peg | -
Tempol 1-O-Glucuronide And 4-O-Glucoside beta-glucuronidase | Water + Tempol 1-O-Glucuronide And 4-O-Glucoside → D-glucuronate + proton + Tempol 4-O-Glucoside | cytosol | - | 1154798.3.1018_56.peg | -
Tempol 4-O-Glucuronide beta-glucuronidase | Water + Tempol 4-O-Glucuronide → D-glucuronate + proton + Tempol Hydroxylamine | cytosol | - | 1154798.3.1018_56.peg | -
thiomethyl-sulphoxide-acetaminophen-glucuronide beta-glucuronidase | Water + thiomethyl-sulphoxide-acetaminophen-glucuronide → D-glucuronate + thiomethyl-sulphoxide-conjugate-acetaminophen | cytosol | - | 1154798.3.1018_56.peg | -
Eltrombopag M3 (Glucuronide Conjugate) beta-glucuronidase | 2 S-Adenosyl-L-homocysteine + Eltrombopag M3 (Glucuronide Conjugate) + 4 proton + 2 Nicotinamide adenine dinucleotide - reduced → 2 S-Adenosyl-L-methionine + D-glucuronate + 2 Nicotinamide adenine dinucleotide + Sb-611855 (Intermediate Of M3) | cytosol | - | 1154798.3.1018_56.peg | -
glucuronide-conjugate of 3-methoxy-acetaminophen beta-glucuronidase | S-Adenosyl-L-methionine + glucuronide-conjugate of 3-methoxy-acetaminophen + Water → 3-methoxy-acetaminophen + S-Adenosyl-L-homocysteine + D-glucuronate + proton | cytosol | - | 1154798.3.1018_56.peg | -

Genes: 1154798.3.1018_56.peg, 1154798.3.1772.peg